AGORA2 Klebsiella pneumoniae VAKPC252: Tryptophan metabolism
Organism: Klebsiella pneumoniae VAKPC252
16 reactions and 29 genes.
Reactions are grouped by the subsystem they have in other AGORA2 strains.

1. 5-Hydroxy-L-Tryptophan Decarboxy-Lyase, EC 4.1.1.28
   5-hydroxy-L-tryptophan + proton → Carbon dioxide + Serotonin  (cytoplasm)
   Genes: WP_004151857.1 or HK40_RS20065
   MetaNetX MNXR95078

2. 5-Hydroxykynurenamine Decarboxy-Lyase, EC 4.1.1.28
   5-hydroxykynurenine + proton → 5-Hydroxykynurenamine + Carbon dioxide  (cytoplasm)
   Genes: WP_004151857.1 or HK40_RS20065
   MetaNetX MNXR279

3. Acetyl Coenzyme A C-Acetyltransferase, EC 2.3.1.9
   2 Acetyl-CoA ⇌ Acetoacetyl-CoA + Coenzyme A  (cytoplasm)
   Genes: HK40_RS10340 or HK40_RS01370 or HK40_RS20770 or HK40_RS19495 or HK40_RS23755 or HK40_RS19495 or WP_002916052.1 or HK40_RS23755 or HK40_RS10340 or WP_004151558.1 or WP_002913358.1 or WP_004151578.1 or WP_004151182.1 or HK40_RS20770 or WP_004152058.1 or HK40_RS01370 or HK40_RS00365
   Rhea 21039; KEGG R00238; MetaNetX MNXR95194

4. anthranilate synthase, EC 4.1.3.27
   chorismate + L-glutamine → anthranilate + L-glutamate + proton + Pyruvate  (cytoplasm)
   Genes: HK40_RS14890 and HK40_RS14895
   MetaNetX MNXR32743

5. anthranilate phosphoribosyltransferase, EC 2.4.2.18
   anthranilate + 5-Phospho-alpha-D-ribose 1-diphosphate → Diphosphate + N-(5-Phospho-D-ribosyl)anthranilate  (cytoplasm)
   Genes: HK40_RS14890
   MetaNetX MNXR68365

6. phosphoribosylanthranilate isomerase, EC 5.3.1.24
   N-(5-Phospho-D-ribosyl)anthranilate ⇌ 1-(2-Carboxyphenylamino)-1-deoxy-D-ribulose 5-phosphate  (cytoplasm)
   Genes: HK40_RS14885
   MetaNetX MNXR4422

7. indole-3-glycerol-phosphate synthase, EC 4.1.1.48
   1-(2-Carboxyphenylamino)-1-deoxy-D-ribulose 5-phosphate + proton → C-(3-Indolyl)-glycerol 3-phosphate + Carbon dioxide + Water  (cytoplasm)
   Genes: HK40_RS14885
   MetaNetX MNXR3091

8. tryptophan synthase (indoleglycerol phosphate), EC 4.2.1.20
   C-(3-Indolyl)-glycerol 3-phosphate + L-serine → Glyceraldehyde 3-phosphate + Water + L-tryptophan  (cytoplasm)
   Genes: (HK40_RS14880 and HK40_RS14875) or HK40_RS00795
   MetaNetX MNXR7565

9. (1S,2R)-1-C-(indol-3-yl)glycerol 3-phosphate, EC 4.2.1.20
   C-(3-Indolyl)-glycerol 3-phosphate ⇌ Glyceraldehyde 3-phosphate + Indole  (cytoplasm)
   Genes: (HK40_RS14880 and HK40_RS14875) or HK40_RS00795
   MetaNetX MNXR9546

10. tryptophan synthase (indole), EC 4.2.1.122, 4.2.1.20
   Indole + L-serine → Water + L-tryptophan  (cytoplasm)
   Genes: (HK40_RS14880 and HK40_RS14875) or HK40_RS00795

11. L-Tryptophan Decarboxy-Lyase, EC 4.1.1.28
   proton + L-tryptophan → Carbon dioxide + Tryptamine  (cytoplasm)
   Genes: HK40_RS20065 or WP_004151857.1
   Rhea 30342; KEGG R00685; MetaNetX MNXR101250

12. anthranilate synthase 2, EC 4.1.3.27
   chorismate + Ammonium → anthranilate + Water + proton + Pyruvate  (cytoplasm)
   Genes: HK40_RS14890 and HK40_RS14895
   MetaNetX MNXR81688

13. 5-(2-Formylethyl)-4,6-dihydroxypicolinate: NADP+ Oxidoreductase
   5-(beta-Formylethyl)-4,6-dihydroxypicolinate + Water + Nicotinamide adenine dinucleotide phosphate ⇌ 5-(beta-Carboxyethyl)-4,6-dihydroxypicolinate + 2 proton + Nicotinamide adenine dinucleotide phosphate - reduced  (cytoplasm)
   Genes: WP_002920570.1 or WP_002913227.1 or HK40_RS05890 or HK40_RS10950 or WP_002905425.1

14. 5-(2-Formylethyl)-4,6-dihydroxypicolinate: NAD+ Oxidoreductase
   5-(beta-Formylethyl)-4,6-dihydroxypicolinate + Water + Nicotinamide adenine dinucleotide ⇌ 5-(beta-Carboxyethyl)-4,6-dihydroxypicolinate + 2 proton + Nicotinamide adenine dinucleotide - reduced  (cytoplasm)
   Genes: HK40_RS10950 or WP_002905425.1 or WP_002920570.1 or WP_002913227.1 or HK40_RS05890

15. Catalase, EC 1.11.1.6
   2 3-hydroxyanthranilate + 4 O2 → Cinnavalininate + 2 Hydrogen peroxide + 4 proton + 2 superoxide  (cytoplasm)
   Genes: HK40_RS14605 or HK40_RS26175
   KEGG R02670

16. Picolinic Acid Decarboxylase, EC 4.1.1.45
   cis,cis-2-amino-3-(3-oxoprop-1-enyl)but-2-enedioate + proton → 2-aminomuconate 6-semialdehyde(1-) + Carbon dioxide  (cytoplasm)
   Genes: WP_002920331.1 or WP_002910719.1
   Rhea 16560; KEGG R04323; MetaNetX MNXR102410